Lactobacillus paracasei strain L9D (Tjmoutinho/Lactobacillus): Propanoate metabolism
Organism: Lacticaseibacillus paracasei
8 reactions and 11 genes.
The model file names no subsystems; reactions are grouped by the subsystem or pathway that their identifiers have in BiGG, VMH, KEGG or MetaCyc, so a group may be only a fragment of its pathway.

reaction | equation | compartment | EC | gene rule | PMID
rxn00678_c: (S)-2-Methyl-3-oxopropanoyl-CoA:pyruvate carboxyltransferase | Pyruvate + D-methylmalonyl-CoA <=> Oxaloacetate + Propionyl-CoA | cytosol | 2.1.3.1 | 1597__SBML_DOT.SBML_DOT__peg_._2084 | -
rxn00258_c: Malonyl-CoA:pyruvate carboxytransferase | Pyruvate + Malonyl-CoA <=> Acetyl-CoA + Oxaloacetate | cytosol | 2.1.3.1 | 1597__SBML_DOT.SBML_DOT__peg_._2084 | -
rxn04794_c: propanoyl-CoA:formate C-propanoyltransferase | CoA + 2-Oxobutyrate <=> Formate + Propionyl-CoA | cytosol | 2.3.1.-, 2.3.1.54 | 1597__SBML_DOT.SBML_DOT__peg_._3144 | -
rxn00670_c: propanoyl-CoA:phosphate propanoyltransferase | Phosphate + Propionyl-CoA <=> CoA + Propionyl phosphate | cytosol | 2.3.1.-, 2.3.1.222, 2.3.1.8 | 1597__SBML_DOT.SBML_DOT__peg_._1200 | -
rxn00985_c: ATP:propanoate phosphotransferase | ATP + Propionate <=> ADP + Propionyl phosphate | cytosol | 2.7.2.1, 2.7.2.15 | 1597__SBML_DOT.SBML_DOT__peg_._2809 or 1597__SBML_DOT.SBML_DOT__peg_._841 | -
rxn00532_c: 3-oxopropanoate:NADP+ oxidoreductase (CoA-malonylating) | NADP + CoA + 3-Oxopropanoate <=> NADPH + H+ + Malonyl-CoA | cytosol | 1.2.1.-, 1.2.1.18, 1.2.1.75 | 1597__SBML_DOT.SBML_DOT__peg_._178 | -
rxn01995_c: (S)-Methylmalonyl-CoA hydrolase | H2O + D-methylmalonyl-CoA <=> CoA + H+ + Methylmalonate | cytosol | 3.1.2.17 | 1597__SBML_DOT.SBML_DOT__peg_._3028 | -
rxn00741_c: 2-Hydroxybutyrate:NAD+ oxidoreductase | NAD + 2-Hydroxybutyrate <=> NADH + H+ + 2-Oxobutyrate | cytosol | 1.1.1.27 | 1597__SBML_DOT.SBML_DOT__peg_._112 or 1597__SBML_DOT.SBML_DOT__peg_._1878 or 1597__SBML_DOT.SBML_DOT__peg_._2247 or 1597__SBML_DOT.SBML_DOT__peg_._53 | -

Genes: 1597__SBML_DOT.SBML_DOT__peg_._2084, 1597__SBML_DOT.SBML_DOT__peg_._3144, 1597__SBML_DOT.SBML_DOT__peg_._178, 1597__SBML_DOT.SBML_DOT__peg_._1200, 1597__SBML_DOT.SBML_DOT__peg_._2809, 1597__SBML_DOT.SBML_DOT__peg_._841, 1597__SBML_DOT.SBML_DOT__peg_._3028, 1597__SBML_DOT.SBML_DOT__peg_._112, 1597__SBML_DOT.SBML_DOT__peg_._1878, 1597__SBML_DOT.SBML_DOT__peg_._2247, 1597__SBML_DOT.SBML_DOT__peg_._53